alpha_day_RS_DM (Subasree514/Flux_Simulations): Exchange and demand reactions
Organism: an organism or community that the file does not name
23 reactions.

Boundary reactions, extracellular, both ways: CARBON-DIOXIDE; CAII; H2O; KI; MGII; Nitrate; OXYGEN-MOLECULE; Pi; Sulfate.
Boundary reactions, extracellular, leaves the system: beta-D-Glucose; H+; NH3; Sucrose.
Boundary reactions, extracellular, enters the system: Photon.
Boundary reactions, cytoplasm, enters the system: H+.
Boundary reactions, cell, leaves the system: Nitric oxide; Hydrogen Sulfide; Super oxide anion; Hydrosulfide ion; Peroxynitrite; Hydroxyl radical; Hydrogen peroxide; Peroxide radical.